1423802.4 (emmamglass/ProbioticsAndWomensHealth): Fatty acid elongation
Organism: Lentilactobacillus senioris DSM 24302 = JCM 17472
9 reactions and 4 genes.
The model file names no subsystems; reactions are grouped by the subsystem or pathway that their identifiers have in BiGG, VMH, KEGG or MetaCyc, so a group may be only a fragment of its pathway.
Identifiers like dex:HWD60_13890 are KEGG genes, often of other species, which seem to stand in for this genome's matching genes.

1. Enoyl-Coa Hydratase (C8:0) (rxn34729_c), EC 4.2.1.17, 4.2.1.74
   (S)-Hydroxyoctanoyl-CoA ⇌ (2E)-Octenoyl-CoA + H2O  (cytosol)
   Genes: dex:HWD60_13890

2. Enoyl-Coa Hydratase (C6:0) (rxn34728_c), EC 4.2.1.-, 4.2.1.17, 4.2.1.74
   (S)-Hydroxyhexanoyl-CoA ⇌ H2O + (2E)-Hexenoyl-CoA  (cytosol)
   Genes: dex:HWD60_13890

3. Enoyl-Coa Hydratase (C14:0) (rxn34732_c), EC 4.2.1.17, 4.2.1.74
   (S)-3-Hydroxytetradecanoyl-CoA ⇌ (2E)-Tetradecenoyl-CoA + H2O  (cytosol)
   Genes: dex:HWD60_13890

4. Enoyl-Coa Hydratase (C12:0) (rxn34731_c), EC 4.2.1.17, 4.2.1.74
   (S)-3-Hydroxydodecanoyl-CoA ⇌ (2E)-Dodecenoyl-CoA + H2O  (cytosol)
   Genes: dex:HWD60_13890

5. Enoyl-Coa Hydratase (C10:0) (rxn34730_c), EC 4.2.1.17, 4.2.1.74
   (S)-Hydroxydecanoyl-CoA ⇌ (2E)-Decenoyl-CoA + H2O  (cytosol)
   Genes: dex:HWD60_13890

6. (3S)-3-Hydroxyacyl-CoA hydro-lyase (rxn06216_c), EC 4.2.1.-, 4.2.1.134, 4.2.1.17
   (S)-3-Hydroxyacyl-CoA ⇌ trans-2-Enoyl-CoA + H2O  (cytosol)
   Genes: dex:HWD60_13890

7. Enoyl-Coa Hydratase (C16:0) (rxn34733_c), EC 4.2.1.17, 4.2.1.74
   (S)-3-Hydroxyhexadecanoyl-CoA ⇌ (2E)-Hexadecenoyl-CoA + H2O  (cytosol)
   Genes: dex:HWD60_13890

8. Acetyl-Coa C-Acyltransferase, Putative / 3-Ketoacyl-Coa Thiolase, Putative (rxn19980_c), EC 2.3.1.16, 2.3.1.9
   Acetyl-CoA + Butyryl-CoA ⇌ 3-Oxohexanoyl-CoA + CoA  (cytosol)
   Genes: lbn:LBUCD034_2285

9. Palmitoyl-Coa Deacylase (rxn20503_c), EC 3.1.2.2, 3.1.2.22
   H2O + Palmitoyl-CoA → CoA + H+ + Palmitate  (cytosol)
   Genes: cyb:CYB_0112 or non:NOS3756_20210

Genes: dex:HWD60_13890, lbn:LBUCD034_2285, cyb:CYB_0112, non:NOS3756_20210